Benzoate degradation - Streptococcus agalactiae NGBS572
KEGG pathway sagg00362
Organism: Streptococcus agalactiae NGBS572 (Prokaryotes > Bacteria > Bacilli > Streptococcus)
Genes are placed on KEGG's reference pathway by orthology. The organism may not use every step.
Class: Metabolism > Xenobiotics biodegradation and metabolism

[Reactions]
  Catechol => 2-Hydroxymuconate semialdehyde. Catechol + Oxygen <=> 2-Hydroxymuconate semialdehyde (R00816, EC 1.13.11.2). Catalysed by catechol 2,3-dioxygenase: EN73_09950.
  2-Hydroxymuconate <=> gamma-Oxalocrotonate (R03966, EC 5.3.2.6). Catalysed by 4-oxalocrotonate tautomerase: EN73_05575.
  2-Carboxy-2,5-dihydro-5-oxofuran-2-acetate <=> 2-Oxo-2,3-dihydrofuran-5-acetate. 2-Carboxy-2,5-dihydro-5-oxofuran-2-acetate <=> 2-Oxo-2,3-dihydrofuran-5-acetate + CO2 (R03470, EC 4.1.1.44). Catalysed by 4-carboxymuconolactone decarboxylase: EN73_02480.
  Acetoacetyl-CoA => Acetyl-CoA. 2 Acetyl-CoA <=> CoA + Acetoacetyl-CoA (R00238, EC 2.3.1.9). Catalysed by acetyl-CoA C-acetyltransferase: EN73_02795.
  3-Sulfocatechol => 2-Hydroxymuconate. 3-Sulfocatechol + Oxygen + H2O <=> 2-Hydroxymuconate + Sulfite (R07795, EC 1.13.11.2). Catalysed by catechol 2,3-dioxygenase: EN73_09950.
